Amino Acid Metabolism in Staphylococcus aureus subsp. aureus USA300
Subsystem of SA_USA300_FPR3757 (anauntaroiu/data-integration-project), a genome-scale metabolic model of Staphylococcus aureus subsp. aureus USA300. It holds 30 reactions and 17 genes.
The model file names no subsystems; reactions are grouped by the subsystem or pathway that their identifiers have in BiGG, VMH, KEGG or MetaCyc, so a group may be only a fragment of its pathway.

1. O3-Acetyl-L-serine acetate-lyase (adding hydrogen sulfide)
   O-Acetyl-L-serine + Reduced thioredoxin + Thiosulfate <=> Acetate + L-Cysteine + Sulfite + Oxidized thioredoxin  (cytoplasm)
   Genes: SAUSA300_0491

2. Gly-Cys aminopeptidase
   Gly-Cys + H2O <=> L-Cysteine + Glycine  (cytoplasm)
   Genes: SAUSA300_1491 or SAUSA300_1869 or SAUSA300_0845

3. aminopeptidase
   gly-asn-L + H2O <=> L-Asparagine + Glycine  (cytoplasm)
   Genes: SAUSA300_1491 or SAUSA300_1869 or SAUSA300_0845

4. aminopeptidase
   Gly-Gln + H2O <=> L-Glutamine + Glycine  (cytoplasm)
   Genes: SAUSA300_1491 or SAUSA300_1869 or SAUSA300_0845

5. Pyridoxal-5-phosphate synthase
   Glyceraldehyde 3-phosphate + L-Glutamine + D-Ribulose 5-phosphate => L-Glutamate + 3 H2O + 2 H+ + Phosphate + Pyridoxal 5'-phosphate  (cytoplasm)
   Genes: SAUSA300_0505 or SAUSA300_0504

6. puta3, EC 1.2.1.88, 1.5.1.12
   L-Glutamate 5-semialdehyde + H2O + NAD+ <=> L-Glutamate + 2 H+ + NADH  (cytoplasm)
   Genes: SAUSA300_2491

7. ornithine transacetylase, EC 2.3.1.35
   N2-Acetyl-L-ornithine + L-Glutamate <=> N-Acetyl-L-glutamate + Ornithine  (cytoplasm)
   Genes: None [SAUSA300_0185]

8. aminopeptidase
   ala-L-glu-L + H2O <=> L-Alanine + L-Glutamate  (cytoplasm)
   Genes: SAUSA300_1491 or SAUSA300_1869 or SAUSA300_0845

9. L-alanine dehydrogenase, EC 1.4.1.1
   L-Alanine + H2O + NAD+ => H+ + NADH + Ammonium + Pyruvate  (cytoplasm)
   Genes: SAUSA300_1655 or SAUSA300_1331

10. acetolactate synthase, EC 2.2.1.6
   (S)-2-Acetolactate + Thiamine diphosphate <=> hydroxyethyl thiamin diphosphate + Pyruvate  (cytoplasm)
   Genes: SAUSA300_2166 or (SAUSA300_2007 and SAUSA300_2008)

11. aminopeptidase
   ala-L-Thr-L + H2O <=> L-Alanine + L-Threonine  (cytoplasm)
   Genes: SAUSA300_1491 or SAUSA300_1869 or SAUSA300_0845

12. aminopeptidase
   L-alanylglycine + H2O <=> L-Alanine + Glycine  (cytoplasm)
   Genes: SAUSA300_1491 or SAUSA300_1869 or SAUSA300_0845

13. aminopeptidase
   Ala-Leu + H2O <=> L-Alanine + L-Leucine  (cytoplasm)
   Genes: SAUSA300_1491 or SAUSA300_1869 or SAUSA300_0845

14. aminopeptidase
   Ala-His + H2O <=> L-Alanine + L-Histidine  (cytoplasm)
   Genes: SAUSA300_1491 or SAUSA300_1869 or SAUSA300_0845

15. aminopeptidase
   Ala-Gln + H2O <=> L-Alanine + L-Glutamine  (cytoplasm)
   Genes: SAUSA300_1491 or SAUSA300_1869 or SAUSA300_0845

16. aminopeptidase
   ala-L-asp-L + H2O <=> L-Alanine + L-Aspartate  (cytoplasm)
   Genes: SAUSA300_1491 or SAUSA300_1869 or SAUSA300_0845

17. aminopeptidase
   H2O + H+ + met-L-ala-L <=> L-Alanine + L-Methionine  (cytoplasm)
   Genes: SAUSA300_1491 or SAUSA300_1869 or SAUSA300_0845

18. aminopeptidase
   Gly-Met + H2O <=> Glycine + L-Methionine  (cytoplasm)
   Genes: SAUSA300_1491 or SAUSA300_1869 or SAUSA300_0845

19. aminopeptidase
   gly-glu-L + H2O <=> L-Glutamate + Glycine  (cytoplasm)
   Genes: SAUSA300_1491 or SAUSA300_1869 or SAUSA300_0845

20. aminopeptidase
   gly-asp-L + H2O <=> L-Aspartate + Glycine  (cytoplasm)
   Genes: SAUSA300_1491 or SAUSA300_1869 or SAUSA300_0845

21. L-Aspartate 2-oxoglutarate aminotransferase
   L-Arogenate + Oxaloacetate <=> L-Aspartate + Prephenate  (cytoplasm)
   Genes: SAUSA300_0708

22. Gly-Try aminopeptidase
   Gly-Tyr + H2O <=> Glycine + L-Tyrosine  (cytoplasm)
   Genes: SAUSA300_1491 or SAUSA300_1869 or SAUSA300_0845

23. Gly-Phe aminopeptidase
   Gly-Phe + H2O <=> Glycine + L-Phenylalanine  (cytoplasm)
   Genes: SAUSA300_1491 or SAUSA300_1869 or SAUSA300_0845

24. Gly-Leu aminopeptidase
   Gly-Leu + H2O <=> Glycine + L-Leucine  (cytoplasm)
   Genes: SAUSA300_1491 or SAUSA300_1869 or SAUSA300_0845

25. (R)-2,3-Dihydroxy-3-methylbutanoate:NADP+ oxidoreductase
   (R)-2,3-Dihydroxy-3-methylbutanoate + NADP+ => 2-Oxo-3-hydroxyisovalerate + H+ + NADPH  (cytoplasm)
   Genes: SAUSA300_2009

26. L-Histidinol NAD oxidoreductase
   L-Histidinol + NAD+ => H+ + L-Histidinal + NADH  (cytoplasm)
   Genes: SAUSA300_2611

27. L-Histidinal NAD oxidoreductase
   H2O + L-Histidinal + NAD+ => 2 H+ + L-Histidine + NADH  (cytoplasm)
   Genes: SAUSA300_2611

28. 5-methyltetrahydropteroyltriglutamate methyltransferase
   S-Adenosyl-L-homocysteine + H+ + 5-Methyltetrahydropteroyltri-L-glutamate <=> S-Adenosyl-L-methionine + Tetrahydropteroyltri-L-glutamate  (cytoplasm)
   Genes: SAUSA300_0357

29. 2-Acetolactate methylmutase
   (S)-2-Acetolactate => 2-Oxo-3-hydroxyisovalerate  (cytoplasm)
   Genes: SAUSA300_2009

30. aminopeptidase
   gly-pro-L + H2O => Glycine + H+ + L-Proline  (cytoplasm)
   Genes: SAUSA300_1491 or SAUSA300_1869 or SAUSA300_0845